# Metabolic pathways - Halosimplex litoreum (part 5 of 6)
KEGG pathway hlt01100
Organism: Halosimplex litoreum (Prokaryotes > Archaea > Methanobacteriota > Halosimplex)
Genes are placed on KEGG's reference pathway by orthology. The organism may not use every step.

Further reactions:
- D-Ribose 5-phosphate + D-Glyceraldehyde 3-phosphate + L-Glutamine <=> Pyridoxal phosphate. D-Ribose 5-phosphate + D-Glyceraldehyde 3-phosphate + L-Glutamine <=> Pyridoxal phosphate + L-Glutamate + 3 H2O + Orthophosphate (R10089, EC 4.3.3.6). Catalysed by pyridoxal 5'-phosphate synthase pdxS subunit: pdxS (I7X12_00625); pyridoxal 5'-phosphate synthase pdxT subunit: pdxT (I7X12_14175).
- 2-Oxoadipate <=> Glutaryl-CoA. 2-Oxoadipate + CoA + NAD+ <=> Glutaryl-CoA + CO2 + NADH + H+ (R01933, EC 1.2.1.-). Catalysed by dihydrolipoyl dehydrogenase: lpdA.
- 3-Oxostearoyl-[acp] <=> (3R)-3-Hydroxyoctadecanoyl-[acyl-carrier protein]. 3-Oxostearoyl-[acp] + NADPH + H+ <=> (3R)-3-Hydroxyoctadecanoyl-[acyl-carrier protein] + NADP+ (R07763, EC 1.1.1.100). Catalysed by 3-oxoacyl-[acyl-carrier protein] reductase: I7X12_04900, I7X12_08460, I7X12_12195, I7X12_14745, I7X12_19990.
- Octanoic acid <=> [Lipoyl-carrier protein E2]-N6-octanoyl-L-lysine. ATP + Octanoic acid + Lipoyl-carrier protein E2 <=> [Lipoyl-carrier protein E2]-N6-octanoyl-L-lysine + AMP + Diphosphate (R12429, EC 6.3.1.20). Catalysed by lipoate---protein ligase: I7X12_06340.
- Retinol <=> Retinal. Retinol + NAD+ <=> Retinal + NADH + H+ (R02124, EC 1.1.1.1). Catalysed by alcohol dehydrogenase: I7X12_03525, I7X12_09215, I7X12_20460.
- Acetoacetyl-CoA <=> (S)-3-Hydroxybutanoyl-CoA. (S)-3-Hydroxybutanoyl-CoA + NADP+ <=> Acetoacetyl-CoA + NADPH + H+ (R01976, EC 1.1.1.157). Catalysed by 3-hydroxybutyryl-CoA dehydrogenase: I7X12_04555, I7X12_15440.
- (R)-3-Hydroxybutanoyl-CoA <=> Poly-beta-hydroxybutyrate. n (R)-3-Hydroxybutanoyl-CoA <=> Poly-beta-hydroxybutyrate + n CoA (R04254, EC 2.3.1.304). Catalysed by poly[(R)-3-hydroxyalkanoate] polymerase subunit PhaC: phaC (I7X12_11500); poly[(R)-3-hydroxyalkanoate] polymerase subunit PhaE: I7X12_11505.
- 3-Oxopropanoate <=> beta-Alanine. beta-Alanine + 2-Oxoglutarate <=> 3-Oxopropanoate + L-Glutamate (R00908, EC 2.6.1.19). Catalysed by 4-aminobutyrate aminotransferase: I7X12_17705.
- Propanoyl-CoA <=> 2-Methylacetoacetyl-CoA. Propanoyl-CoA + Acetyl-CoA <=> CoA + 2-Methylacetoacetyl-CoA (R00927, EC 2.3.1.16). Catalysed by acetyl-CoA acyltransferase: I7X12_12160.
- L-Glutamate <=> L-Glutamine. L-Glutamine + H2O <=> L-Glutamate + Ammonia (R00256, EC 3.5.1.2, 6.3.5.5). Catalysed by carbamoyl-phosphate synthase large subunit: carB; carbamoyl-phosphate synthase small subunit: carA; phosphoribosylformylglycinamidine synthase subunit PurQ / glutaminase: purQ.
- 2-Oxoglutarate <=> L-Glutamate. L-Glutamate + NAD+ + H2O <=> 2-Oxoglutarate + Ammonia + NADH + H+ (R00243, EC 1.4.1.3). Catalysed by glutamate dehydrogenase (NAD(P)+): I7X12_01915, I7X12_02275, I7X12_17990.
- (4R)-4-Hydroxy-2-oxoglutarate <=> L-erythro-4-Hydroxyglutamate. L-erythro-4-Hydroxyglutamate + 2-Oxoglutarate <=> (4R)-4-Hydroxy-2-oxoglutarate + L-Glutamate (R05052, EC 2.6.1.1). Catalysed by aspartate aminotransferase: I7X12_03870, I7X12_11625, I7X12_16795.
- Hydroxypyruvate <=> 2-Hydroxy-3-oxopropanoate (R01394, EC 5.3.1.22). Catalysed by hydroxypyruvate isomerase: I7X12_19055.
- Glycine <=> L-Threonine. L-Threonine <=> Glycine + Acetaldehyde (R00751, EC 4.1.2.48). Catalysed by threonine aldolase: I7X12_09790.
- Acetate <=> Acetyl-CoA. ATP + Acetate + CoA <=> ADP + Acetyl-CoA + Orthophosphate (R00229, EC 6.2.1.13). Catalysed by acetate---CoA ligase (ADP-forming): I7X12_20045.
- Acetate <=> Acetyl adenylate. ATP + Acetate <=> Diphosphate + Acetyl adenylate (R00316, EC 6.2.1.1). Catalysed by acetyl-CoA synthetase: acs, I7X12_15640.
- Acetyl adenylate <=> Acetyl-CoA. Acetyl adenylate + CoA <=> AMP + Acetyl-CoA (R00236, EC 6.2.1.1). Catalysed by acetyl-CoA synthetase: acs, I7X12_15640.
- Acetaldehyde <=> Acetate. Acetaldehyde + NAD+ + H2O <=> Acetate + NADH + H+ (R00710, EC 1.2.1.3). Catalysed by aldehyde dehydrogenase (NAD+): I7X12_19715.
- Methylphosphonate <=> alpha-D-Ribose 1-methylphosphonate 5-triphosphate. ATP + Methylphosphonate <=> alpha-D-Ribose 1-methylphosphonate 5-triphosphate + Adenine (R10185, EC 2.7.8.37). Catalysed by alpha-D-ribose 1-methylphosphonate 5-triphosphate synthase subunit PhnL: I7X12_01455; alpha-D-ribose 1-methylphosphonate 5-triphosphate synthase subunit PhnI: I7X12_01440; alpha-D-ribose 1-methylphosphonate 5-triphosphate synthase subunit PhnH: phnH (I7X12_01435); alpha-D-ribose 1-methylphosphonate 5-triphosphate synthase subunit PhnG: phnG (I7X12_01430).
- alpha-D-Ribose 1-methylphosphonate 5-triphosphate <=> alpha-D-Ribose 1-methylphosphonate 5-phosphate. alpha-D-Ribose 1-methylphosphonate 5-triphosphate + H2O <=> alpha-D-Ribose 1-methylphosphonate 5-phosphate + Diphosphate (R10186, EC 3.6.1.63). Catalysed by alpha-D-ribose 1-methylphosphonate 5-triphosphate diphosphatase: I7X12_01460, I7X12_02870.
- alpha-D-Ribose 1-methylphosphonate 5-phosphate <=> alpha-D-Ribose 1,2-cyclic phosphate 5-phosphate. alpha-D-Ribose 1-methylphosphonate 5-phosphate + S-Adenosyl-L-methionine + Reduced acceptor <=> alpha-D-Ribose 1,2-cyclic phosphate 5-phosphate + Methane + L-Methionine + 5'-Deoxyadenosine + Acceptor (R10204, EC 4.7.1.1). Catalysed by alpha-D-ribose 1-methylphosphonate 5-phosphate C-P lyase: I7X12_01445.
- alpha-D-Ribose 1,2-cyclic phosphate 5-phosphate <=> D-Ribose 1,5-bisphosphate. alpha-D-Ribose 1,2-cyclic phosphate 5-phosphate + H2O <=> D-Ribose 1,5-bisphosphate (R10205, EC 3.1.4.55). Catalysed by phosphoribosyl 1,2-cyclic phosphate phosphodiesterase: I7X12_10250.
- Pyruvate <=> (R)-Lactate. (R)-Lactate + 2 Ferricytochrome c <=> Pyruvate + 2 Ferrocytochrome c + 2 H+ (R00197, EC 1.1.2.4). Catalysed by D-lactate dehydrogenase (cytochrome): I7X12_11965.
- Acetyl phosphate <=> Acetate. Acetyl phosphate + H2O <=> Acetate + Orthophosphate (R00317, EC 3.6.1.7). Catalysed by acylphosphatase: I7X12_03545.
- L-Cysteate <=> 3-Sulfopyruvate. L-Cysteate + 2-Oxoglutarate <=> 3-Sulfopyruvate + L-Glutamate (R02433, EC 2.6.1.1). Catalysed by aspartate aminotransferase: I7X12_03870, I7X12_11625, I7X12_16795.
- Pyruvate <=> Mercaptopyruvate. Mercaptopyruvate + Thioredoxin <=> Hydrogen sulfide + Pyruvate + Thioredoxin disulfide (R03105, EC 2.8.1.2). Catalysed by thiosulfate/3-mercaptopyruvate sulfurtransferase: I7X12_13375, I7X12_13380, I7X12_18115.
- 3-Sulfinylpyruvate <=> 3-Sulfino-L-alanine. 3-Sulfino-L-alanine + 2-Oxoglutarate <=> 3-Sulfinylpyruvate + L-Glutamate (R02619, EC 2.6.1.1). Catalysed by aspartate aminotransferase: I7X12_03870, I7X12_11625, I7X12_16795.
- Mercaptopyruvate <=> L-Cysteine. L-Cysteine + 2-Oxoglutarate <=> Mercaptopyruvate + Glutamate (R00896, EC 2.6.1.1). Catalysed by aspartate aminotransferase: I7X12_03870, I7X12_11625, I7X12_16795.
- Phosphoenolpyruvate <=> Pyruvate. Nucleoside triphosphate + Pyruvate <=> NDP + Phosphoenolpyruvate (R02320, EC 2.7.1.40). Catalysed by pyruvate kinase: pyk.
- Phosphoenolpyruvate <=> Enolpyruvoyl-2-diphospho-5'-guanosine. Phosphoenolpyruvate + GTP <=> Enolpyruvoyl-2-diphospho-5'-guanosine + Diphosphate (R12646, EC 2.7.7.105). Catalysed by 2-phospho-L-lactate/phosphoenolpyruvate guanylyltransferase: cofC.
- Enolpyruvoyl-2-diphospho-5'-guanosine <=> Dehydro coenzyme F420-0. Enolpyruvoyl-2-diphospho-5'-guanosine + 7,8-Didemethyl-8-hydroxy-5-deazariboflavin <=> GMP + Dehydro coenzyme F420-0 (R12648, EC 2.7.8.28). Catalysed by LPPG:FO 2-phospho-L-lactate transferase: I7X12_15205.
- Oxaloacetate <=> L-Aspartate. L-Aspartate + H2O + Oxygen <=> Oxaloacetate + Ammonia + Hydrogen peroxide (R00357, EC 1.4.3.16). Catalysed by L-aspartate oxidase: I7X12_12955.
- L-Threonine O-3-phosphate <=> D-1-Aminopropan-2-ol O-phosphate. L-Threonine O-3-phosphate <=> D-1-Aminopropan-2-ol O-phosphate + CO2 (R06530, EC 4.1.1.81). Catalysed by threonine-phosphate decarboxylase: I7X12_06210.
- 2-Oxoglutarate <=> Succinyl-CoA. 2-Oxoglutarate + CoA + NAD+ <=> Succinyl-CoA + CO2 + NADH + H+ (R08549, EC 1.2.1.105). Catalysed by dihydrolipoyl dehydrogenase: lpdA.
- D-Glutamate <=> D-Glutamine. D-Glutamine + H2O <=> D-Glutamate + Ammonia (R01579, EC 3.5.1.2). Catalysed by phosphoribosylformylglycinamidine synthase subunit PurQ / glutaminase: purQ.
- trans,trans-Farnesyl diphosphate <=> Squalene. 2 trans,trans-Farnesyl diphosphate + NADPH + H+ <=> Squalene + 2 Diphosphate + NADP+ (R06223, EC 2.5.1.21). Catalysed by farnesyl-diphosphate farnesyltransferase: I7X12_17605.
- 5'-Methylthioadenosine <=> 5'-S-Methyl-5'-thioinosine. 5'-Methylthioadenosine + H2O <=> 5'-S-Methyl-5'-thioinosine + Ammonia (R09660, EC 3.5.4.31). Catalysed by 5-methylthioadenosine/S-adenosylhomocysteine deaminase: I7X12_09230, I7X12_14815.
- 2-Hydroxy-6-oxoocta-2,4,7-trienoate <=> 3-Vinylcatechol. 3-Vinylcatechol + Oxygen <=> 2-Hydroxy-6-oxoocta-2,4,7-trienoate (R05404, EC 1.13.11.2). Catalysed by catechol 2,3-dioxygenase: I7X12_12835.
- (S)-Methylmalonate semialdehyde <=> Methylmalonate. (S)-Methylmalonate semialdehyde + NAD+ + H2O <=> Methylmalonate + NADH + H+ (R03869, EC 1.2.1.3). Catalysed by aldehyde dehydrogenase (NAD+): I7X12_19715.
- L-Phenylalanine <=> 2-Phenylacetamide. L-Phenylalanine + Oxygen <=> 2-Phenylacetamide + CO2 (R00698, EC 1.11.1.21). Catalysed by catalase-peroxidase: katG (I7X12_14325).
- Mandelonitrile <=> Prunasin. Prunasin + H2O <=> Mandelonitrile + D-Glucose (R02558, EC 3.2.1.21). Catalysed by beta-glucosidase: I7X12_00395, I7X12_06620, I7X12_15035.
- Prunasin <=> Amygdalin. Prunasin + D-Glucose <=> Amygdalin + H2O (R02985, EC 3.2.1.21). Catalysed by beta-glucosidase: I7X12_00395, I7X12_06620, I7X12_15035.
- Quercetin <=> Isoquercitrin. Isoquercitrin + H2O <=> Quercetin + beta-D-Glucose (R13065, EC 3.2.1.21). Catalysed by beta-glucosidase: I7X12_00395, I7X12_06620, I7X12_15035.
- 4-Coumaryl alcohol <=> p-Hydroxyphenyl lignin (R04007, EC 1.11.1.21). Catalysed by catalase-peroxidase: katG.
- Coniferyl alcohol <=> Guaiacyl lignin (R02596, EC 1.11.1.21). Catalysed by catalase-peroxidase: katG.
- Sinapyl alcohol <=> Syringyl lignin (R03919, EC 1.11.1.21). Catalysed by catalase-peroxidase: katG.
- Itaconate <=> Itaconyl-CoA. ATP + Itaconate + CoA <=> ADP + Orthophosphate + Itaconyl-CoA (R02404, EC 6.2.1.5). Catalysed by succinyl-CoA synthetase alpha subunit: sucD; succinyl-CoA synthetase beta subunit: sucC.
- Glycerone phosphate <=> Methylglyoxal. Glycerone phosphate <=> Methylglyoxal + Orthophosphate (R01016, EC 4.2.3.3). Catalysed by methylglyoxal synthase: I7X12_14070.
- 6-Deoxy-5-ketofructose 1-phosphate <=> 2-Amino-3,7-dideoxy-D-threo-hept-6-ulosonic acid. L-Aspartate 4-semialdehyde + 6-Deoxy-5-ketofructose 1-phosphate <=> 2-Amino-3,7-dideoxy-D-threo-hept-6-ulosonic acid + Hydroxypyruvaldehyde phosphate (R08568, EC 2.2.1.10). Catalysed by fructose-bisphosphate aldolase / 2-amino-3,7-dideoxy-D-threo-hept-6-ulosonate synthase: I7X12_04925.
- 2-Amino-3,7-dideoxy-D-threo-hept-6-ulosonic acid <=> 3-Dehydroquinate. 2-Amino-3,7-dideoxy-D-threo-hept-6-ulosonic acid + H2O + NAD+ <=> 3-Dehydroquinate + Ammonia + NADH + H+ (R08569, EC 1.4.1.24). Catalysed by 3-dehydroquinate synthase II: I7X12_04885.
- Guanosine 3',5'-bis(diphosphate) <=> GDP. Guanosine 3',5'-bis(diphosphate) + H2O <=> GDP + Diphosphate (R00336, EC 3.1.7.2). Catalysed by guanosine-3',5'-bis(diphosphate) 3'-pyrophosphohydrolase: I7X12_06550.
- GDP <=> GTP. GTP + Pyruvate <=> GDP + Phosphoenolpyruvate (R00430, EC 2.7.1.40). Catalysed by pyruvate kinase: pyk.
- GTP <=> 3',5'-Cyclic GMP. GTP <=> 3',5'-Cyclic GMP + Diphosphate (R00434, EC 4.6.1.1). Catalysed by adenylate cyclase, class 2: cyaB (I7X12_18240).
- 3',5'-Cyclic GMP <=> GMP. 3',5'-Cyclic GMP + H2O <=> GMP (R01234, EC 3.1.4.17). Catalysed by 3',5'-cyclic-nucleotide phosphodiesterase: I7X12_00080.
- Xanthosine 5'-phosphate <=> Xanthosine. Xanthosine 5'-phosphate + H2O <=> Xanthosine + Orthophosphate (R02719, EC 3.1.3.5). Catalysed by 5'/3'-nucleotidase: surE; 5'-nucleotidase / UDP-sugar diphosphatase: I7X12_03090.
- dGTP <=> dGMP. dGTP + H2O <=> dGMP + Diphosphate (R01855, EC 3.6.1.-). Catalysed by XTP/dITP diphosphohydrolase: I7X12_13935.
- Deoxyguanosine <=> dGMP. dGMP + H2O <=> Deoxyguanosine + Orthophosphate (R01968, EC 3.1.3.5). Catalysed by 5'/3'-nucleotidase: surE; 5'-nucleotidase / UDP-sugar diphosphatase: I7X12_03090.
- GTP <=> 2-Amino-5-formylamino-6-(5-phospho-D-ribosylamino)pyrimidin-4(3H)-one. GTP + 3 H2O <=> 2-Amino-5-formylamino-6-(5-phospho-D-ribosylamino)pyrimidin-4(3H)-one + 2 Orthophosphate (R07306, EC 3.5.4.29). Catalysed by GTP cyclohydrolase IIa: I7X12_14885, I7X12_19560.
- GTP <=> 7,8-Dihydroneopterin 2',3'-cyclic phosphate. GTP + H2O <=> 7,8-Dihydroneopterin 2',3'-cyclic phosphate + Formate + Diphosphate (R10348, EC 3.5.4.39). Catalysed by GTP cyclohydrolase IV: I7X12_15700.
- Dihydrofolate <=> Folate. Dihydrofolate + NAD+ <=> Folate + NADH + H+ (R02235, EC 1.5.1.3). Catalysed by dihydrofolate reductase: I7X12_09290, I7X12_10140.
- Folate <=> Tetrahydrofolate. Tetrahydrofolate + 2 NAD+ <=> Folate + 2 NADH + 2 H+ (R00937, EC 1.5.1.3). Catalysed by dihydrofolate reductase: I7X12_09290, I7X12_10140.
- Tetrahydrofolate <=> 10-Formyltetrahydrofolate. 10-Formyltetrahydrofolate + H2O <=> Formate + Tetrahydrofolate (R00944, EC 3.5.1.10). Catalysed by formyltetrahydrofolate deformylase: I7X12_07270.
- Folinic acid <=> 5,10-Methenyltetrahydrofolate. ATP + Folinic acid + H+ <=> ADP + Orthophosphate + 5,10-Methenyltetrahydrofolate (R02301, EC 6.3.3.2). Catalysed by 5-formyltetrahydrofolate cyclo-ligase: I7X12_03815.
- Tetrahydrofolate <=> 5,10-Methenyltetrahydrofolate. 5'-Phosphoribosylglycinamide + 5,10-Methenyltetrahydrofolate + H2O <=> 5'-Phosphoribosyl-N-formylglycinamide + Tetrahydrofolate (R04326, EC 2.1.2.2). Catalysed by phosphoribosylglycinamide/phosphoribosylaminoimidazolecarboxamide formyltransferase: purH.
- Folate <=> Tetrahydrofolate. Tetrahydrofolate + 2 NADP+ <=> Folate + 2 NADPH + 2 H+ (R00940, EC 1.5.1.3). Catalysed by dihydrofolate reductase: I7X12_09290, I7X12_10140.
- Dihydrofolate <=> Folate. Dihydrofolate + NADP+ <=> Folate + NADPH + H+ (R02236, EC 1.5.1.3). Catalysed by dihydrofolate reductase: I7X12_09290, I7X12_10140.
- L-Methionine <=> Methanethiol. O-Acetyl-L-homoserine + Methanethiol <=> L-Methionine + Acetate (R00651, EC 2.5.1.49). Catalysed by O-acetylhomoserine (thiol)-lyase: I7X12_09835, I7X12_13050.
- Thiosulfate <=> Sulfite. Thiosulfate + Cyanide ion <=> Sulfite + Thiocyanate (R01931, EC 2.8.1.1). Catalysed by thiosulfate/3-mercaptopyruvate sulfurtransferase: I7X12_13375, I7X12_13380, I7X12_18115.
- Adenylyl sulfate <=> P1,P4-Bis(5'-adenosyl)tetraphosphate. Adenylyl sulfate + ATP <=> Sulfate + P1,P4-Bis(5'-adenosyl)tetraphosphate (R01618, EC 2.7.7.53). Catalysed by ATP adenylyltransferase: I7X12_10965.
- AMP <=> Adenine. AMP + Diphosphate <=> Adenine + 5-Phospho-alpha-D-ribose 1-diphosphate (R00190, EC 2.4.2.7). Catalysed by adenine phosphoribosyltransferase: I7X12_02740, I7X12_16160.
- P1,P4-Bis(5'-adenosyl)tetraphosphate <=> ADP. ADP + ATP <=> Orthophosphate + P1,P4-Bis(5'-adenosyl)tetraphosphate (R00126, EC 2.7.7.53). Catalysed by ATP adenylyltransferase: I7X12_10965.
- ATP <=> 3',5'-Cyclic AMP. ATP <=> 3',5'-Cyclic AMP + Diphosphate (R00089, EC 4.6.1.1). Catalysed by adenylate cyclase, class 2: cyaB.
- 3',5'-Cyclic AMP <=> AMP. 3',5'-Cyclic AMP + H2O <=> AMP (R00191, EC 3.1.4.17, 3.1.4.53). Catalysed by 3',5'-cyclic-AMP phosphodiesterase: I7X12_04060, I7X12_10670; 3',5'-cyclic-nucleotide phosphodiesterase: I7X12_00080.
- dATP <=> dADP. dATP + Pyruvate <=> dADP + Phosphoenolpyruvate (R01138, EC 2.7.1.40). Catalysed by pyruvate kinase: pyk.
- dADP <=> dAMP. ATP + dAMP <=> ADP + dADP (R01547, EC 2.7.4.3). Catalysed by adenylate kinase: I7X12_00700; adenylate kinase: I7X12_20325.
- dAMP <=> Deoxyadenosine. dAMP + H2O <=> Deoxyadenosine + Orthophosphate (R02088, EC 3.1.3.5). Catalysed by 5'/3'-nucleotidase: surE; 5'-nucleotidase / UDP-sugar diphosphatase: I7X12_03090.
- Cob(I)yrinate a,c diamide <=> Adenosyl cobyrinate a,c diamide. Cob(I)yrinate a,c diamide + ATP <=> Adenosyl cobyrinate a,c diamide + Triphosphate (R05220, EC 2.5.1.17). Catalysed by cob(I)alamin adenosyltransferase: I7X12_15080; cob(I)alamin adenosyltransferase: I7X12_06200.
- 1-(5'-Phosphoribosyl)-5-amino-4-imidazolecarboxamide <=> 5-Amino-4-imidazolecarboxyamide. 1-(5'-Phosphoribosyl)-5-amino-4-imidazolecarboxamide + Diphosphate <=> 5-Amino-4-imidazolecarboxyamide + 5-Phospho-alpha-D-ribose 1-diphosphate (R04378, EC 2.4.2.7). Catalysed by adenine phosphoribosyltransferase: I7X12_02740, I7X12_16160.
- 2-Oxobutanoate <=> Propanoyl-CoA. 2 Oxidized ferredoxin + 2-Oxobutanoate + CoA <=> 2 Reduced ferredoxin + Propanoyl-CoA + CO2 + 2 H+ (R01199, EC 1.2.7.1). Catalysed by pyruvate ferredoxin oxidoreductase alpha subunit: I7X12_04195; pyruvate ferredoxin oxidoreductase beta subunit: I7X12_04190.
- D-Fructose <=> D-Fructose 6-phosphate. ATP + D-Fructose <=> ADP + D-Fructose 6-phosphate (R00760, EC 2.7.1.4). Catalysed by fructokinase: I7X12_12915.
- D-Fructose 1-phosphate <=> Glycerone phosphate. D-Fructose 1-phosphate <=> Glycerone phosphate + D-Glyceraldehyde (R02568, EC 4.1.2.13). Catalysed by fructose-bisphosphate aldolase, class I: I7X12_04550; fructose-bisphosphate aldolase / 2-amino-3,7-dideoxy-D-threo-hept-6-ulosonate synthase: I7X12_04925.
- beta-D-Glucose <=> beta-D-Glucose 6-phosphate. ATP + beta-D-Glucose <=> ADP + beta-D-Glucose 6-phosphate (R01600, EC 2.7.1.2). Catalysed by glucokinase: I7X12_07145, I7X12_19420.
- alpha-D-Glucose <=> Dextrin. Dextrin + H2O <=> D-Glucose + Dextrin (R01791, EC 3.2.1.10). Catalysed by oligo-1,6-glucosidase: I7X12_01670, I7X12_01675.
- CMP <=> Cytidine. CMP + H2O <=> Cytidine + Orthophosphate (R00511, EC 3.1.3.5, 3.1.3.-). Catalysed by 5'/3'-nucleotidase: surE; pyrimidine 5'-nucleotidase: I7X12_02135; 5'-nucleotidase / UDP-sugar diphosphatase: I7X12_03090.
- Cytidine <=> Uridine. Cytidine + H2O <=> Uridine + Ammonia (R01878, EC 3.5.4.5). Catalysed by cytidine deaminase: cdd (I7X12_18355).
- CDP <=> CMP. ATP + CMP <=> ADP + CDP (R00512, EC 2.7.4.25). Catalysed by CMP/dCMP kinase: I7X12_00685.
- dCTP <=> dUTP. dCTP + H2O <=> dUTP + Ammonia (R02325, EC 3.5.4.13). Catalysed by dCTP deaminase: I7X12_05400.
- dUDP <=> dUMP. ATP + dUMP <=> ADP + dUDP (R02098, EC 2.7.4.9). Catalysed by dTMP kinase: I7X12_06865, I7X12_10840.
- (S)-5-Amino-3-oxohexanoic acid <=> L-3-Aminobutyryl-CoA. (S)-5-Amino-3-oxohexanoic acid + Acetyl-CoA <=> L-3-Aminobutyryl-CoA + Acetoacetate (R10564, EC 2.3.1.247). Catalysed by 3-keto-5-aminohexanoate cleavage enzyme: I7X12_01275.
- L-Serine <=> 5,10-Methylenetetrahydromethanopterin. L-Serine + 5,6,7,8-Tetrahydromethanopterin <=> 5,10-Methylenetetrahydromethanopterin + Glycine + H2O (R09099, EC 2.1.2.1). Catalysed by glycine hydroxymethyltransferase: I7X12_17385.
- D-Glycerate <=> 2-Hydroxy-3-oxopropanoate. D-Glycerate + NAD+ <=> 2-Hydroxy-3-oxopropanoate + NADH + H+ (R01745, EC 1.1.1.60). Catalysed by 2-hydroxy-3-oxopropionate reductase: I7X12_18595.
- D-Glycerate <=> 2-Hydroxy-3-oxopropanoate. D-Glycerate + NADP+ <=> 2-Hydroxy-3-oxopropanoate + NADPH + H+ (R01747, EC 1.1.1.60). Catalysed by 2-hydroxy-3-oxopropionate reductase: I7X12_18595.
- Heme <=> Heme O. Heme + H2O + trans,trans-Farnesyl diphosphate <=> Heme O + Diphosphate (R07411, EC 2.5.1.141). Catalysed by heme o synthase: I7X12_04765.
- Heme O <=> Heme A. Heme O + H2O + 2 Acceptor <=> Heme A + 2 Reduced acceptor (R07412, EC 1.17.99.9). Catalysed by heme a synthase: I7X12_01760.
- alpha-D-Ribose 1-phosphate <=> D-Ribose 5-phosphate (R01057, EC 5.4.2.2, 5.4.2.7). Catalysed by phosphomannomutase / phosphoglucomutase: glmM; phosphopentomutase: I7X12_18380.
- UMP <=> Uridine. UMP + H2O <=> Uridine + Orthophosphate (R00963, EC 3.1.3.5, 3.1.3.-). Catalysed by 5'/3'-nucleotidase: surE; pyrimidine 5'-nucleotidase: I7X12_02135; 5'-nucleotidase / UDP-sugar diphosphatase: I7X12_03090.
- UMP <=> Uracil. UMP + Diphosphate <=> Uracil + 5-Phospho-alpha-D-ribose 1-diphosphate (R00966, EC 2.4.2.9). Catalysed by uracil phosphoribosyltransferase: upp (I7X12_06835).
- Riboflavin <=> FMN. FMN + H2O <=> Riboflavin + Orthophosphate (R00548, EC 3.1.3.102). Catalysed by FMN hydrolase / 5-amino-6-(5-phospho-D-ribitylamino)uracil phosphatase: I7X12_01340.
- Riboflavin <=> FMN. CTP + Riboflavin <=> CDP + FMN (R08574, EC 2.7.1.161). Catalysed by riboflavin kinase, archaea type: I7X12_10760.
- Thiamin diphosphate <=> Thiamin triphosphate. Thiamin diphosphate + ADP <=> Thiamin triphosphate + AMP (R11319, EC 2.7.4.3). Catalysed by adenylate kinase: I7X12_00700.
- Inositol 1-phosphate <=> myo-Inositol. Inositol 1-phosphate + H2O <=> myo-Inositol + Orthophosphate (R01185, EC 3.1.3.25). Catalysed by myo-inositol-1(or 4)-monophosphatase: I7X12_04095, I7X12_10705, I7X12_11150, I7X12_17410.
- myo-Inositol <=> 2,4,6/3,5-Pentahydroxycyclohexanone. myo-Inositol + NAD+ <=> 2,4,6/3,5-Pentahydroxycyclohexanone + NADH + H+ (R01183, EC 1.1.1.18). Catalysed by myo-inositol 2-dehydrogenase / D-chiro-inositol 1-dehydrogenase: I7X12_09725.
- Triacylated phosphatidyl-myo-inositol monomannoside <=> Triacylated phosphatidyl-myo-inositol dimannoside. GDP-D-mannose + Triacylated phosphatidyl-myo-inositol monomannoside <=> GDP + Triacylated phosphatidyl-myo-inositol dimannoside (R12041, EC 2.4.1.346). Catalysed by phosphatidyl-myo-inositol dimannoside synthase: I7X12_06940.
- Phosphatidyl-myo-inositol monomannoside <=> Phosphatidyl-myo-inositol dimannoside. GDP-D-mannose + Phosphatidyl-myo-inositol monomannoside <=> GDP + Phosphatidyl-myo-inositol dimannoside (R12040, EC 2.4.1.346). Catalysed by phosphatidyl-myo-inositol dimannoside synthase: I7X12_06940.
- Links Ubiquinol and Ubiquinone. 2 Ubiquinol + Oxygen + 4 H+ <=> 2 Ubiquinone + 2 H2O + 4 H+ (R11325, EC 7.1.1.7). Catalysed by cytochrome bd ubiquinol oxidase subunit I: I7X12_05985; cytochrome bd ubiquinol oxidase subunit II: I7X12_05980.
- Sucrose <=> D-Glucose + D-Fructose. Sucrose + H2O <=> D-Fructose + D-Glucose (R00801, EC 3.2.1.10, 3.2.1.20). Catalysed by oligo-1,6-glucosidase: I7X12_01670, I7X12_01675; alpha-glucosidase: I7X12_10815.
- UDP-glucose <=> alpha,alpha'-Trehalose 6-phosphate. UDP-glucose + alpha-D-Glucose 6-phosphate <=> UDP + alpha,alpha'-Trehalose 6-phosphate (R02737, EC 2.4.1.15). Catalysed by trehalose 6-phosphate synthase/phosphatase: I7X12_14335.
- alpha,alpha'-Trehalose 6-phosphate <=> alpha,alpha-Trehalose. alpha,alpha'-Trehalose 6-phosphate + H2O <=> alpha,alpha-Trehalose + Orthophosphate (R02778, EC 3.1.3.12). Catalysed by trehalose 6-phosphate phosphatase: otsB (I7X12_14340); trehalose 6-phosphate synthase/phosphatase: I7X12_14335.
- Cellobiose <=> D-Glucose. Cellobiose + H2O <=> 2 D-Glucose (R00306, EC 3.2.1.21). Catalysed by beta-glucosidase: I7X12_00395, I7X12_06620, I7X12_15035.
- Cellulose <=> Cellodextrin. Cellulose + H2O <=> Cellulose + Cellodextrin (R11307, EC 3.2.1.4). Catalysed by endoglucanase: I7X12_06415, I7X12_06445, I7X12_06465, I7X12_09530, I7X12_12075, I7X12_14415, I7X12_19005.
- Cellodextrin <=> Cellobiose. Cellodextrin + (n-2) H2O <=> (n-2) D-Glucose + Cellobiose (R02887, EC 3.2.1.21). Catalysed by beta-glucosidase: I7X12_00395, I7X12_06620, I7X12_15035.
- Cellodextrin <=> Cellobiose (R11308, EC 3.2.1.4). Catalysed by endoglucanase: I7X12_06415, I7X12_06445, I7X12_06465, I7X12_09530, I7X12_12075, I7X12_14415, I7X12_19005.
- beta-D-Glucoside <=> D-Glucose. beta-D-Glucoside + H2O <=> D-Glucose + ROH (R03527, EC 3.2.1.21). Catalysed by beta-glucosidase: I7X12_00395, I7X12_06620, I7X12_15035.
- D-Glucuronolactone <=> D-Glucarate. D-Glucuronolactone + NAD+ + 2 H2O <=> D-Glucarate + NADH + H+ (R02957, EC 1.2.1.3). Catalysed by aldehyde dehydrogenase (NAD+): I7X12_19715.
- 3-Dehydro-L-gulonate <=> 3-Dehydro-L-gulonate 6-phosphate. 3-Dehydro-L-gulonate + ATP <=> 3-Dehydro-L-gulonate 6-phosphate + ADP (R07127, EC 2.7.1.53). Catalysed by L-xylulokinase: I7X12_01200.
- L-Xylulose <=> L-Xylulose 5-phosphate. ATP + L-Xylulose <=> ADP + L-Xylulose 5-phosphate (R01901, EC 2.7.1.53). Catalysed by L-xylulokinase: I7X12_01200.
- L-Arabinono-1,4-lactone <=> L-Arabinonate. L-Arabinono-1,4-lactone + H2O <=> L-Arabinonate (R02526, EC 3.1.1.15). Catalysed by D-xylono/L-arabinono-1,4-lactonase: I7X12_18625.
- Adenosyl cobyrinate hexaamide <=> Adenosyl cobinamide. Adenosyl cobyrinate hexaamide + (R)-1-Aminopropan-2-ol <=> Adenosyl cobinamide + H2O (R05226, EC 3.5.1.90). Catalysed by adenosylcobinamide hydrolase: I7X12_06205.
- Indole-3-acetaldehyde <=> Indole-3-acetate. Indole-3-acetaldehyde + NAD+ + H2O <=> Indole-3-acetate + NADH + H+ (R02678, EC 1.2.1.3). Catalysed by aldehyde dehydrogenase (NAD+): I7X12_19715.
- 3-Hydroxyanthranilate <=> Cinnavalininate. 2 3-Hydroxyanthranilate + 4 Oxygen <=> Cinnavalininate + 2 Superoxide + 2 Hydrogen peroxide + 2 H+ (R02670, EC 1.11.1.21). Catalysed by catalase-peroxidase: katG.
- Nicotinate D-ribonucleotide <=> Nicotinate. Nicotinate D-ribonucleotide + Diphosphate + ADP + Orthophosphate <=> Nicotinate + 5-Phospho-alpha-D-ribose 1-diphosphate + ATP + H2O + H+ (R01724, EC 6.3.4.21). Catalysed by nicotinate phosphoribosyltransferase: I7X12_13020.
- Nicotinate D-ribonucleotide <=> Nicotinate D-ribonucleoside. Nicotinate D-ribonucleotide + H2O <=> Nicotinate D-ribonucleoside + Orthophosphate (R03346, EC 3.1.3.5). Catalysed by 5'/3'-nucleotidase: surE; 5'-nucleotidase / UDP-sugar diphosphatase: I7X12_03090.
- NAD+ <=> NADP+. ATP + NAD+ <=> ADP + NADP+ (R00104, EC 2.7.1.23). Catalysed by NAD+ kinase: I7X12_15655, I7X12_16015.
- NAD+ <=> Nicotinamide. NAD+ + Histone N6-acetyl-L-lysine + H2O <=> Nicotinamide + Histone-L-lysine + O-Acetyl-ADP-ribose + H+ (R10633, EC 2.3.1.286). Catalysed by NAD-dependent protein deacetylase/lipoamidase: I7X12_03595.
- NAD+ <=> Nicotinamide. NAD+ + Protein N6-acetyl-L-lysine + H2O <=> Nicotinamide + Protein lysine + O-Acetyl-ADP-ribose + H+ (R10634, EC 2.3.1.286). Catalysed by NAD-dependent protein deacetylase/lipoamidase: I7X12_03595.
- dGDP <=> dGTP. dGTP + Pyruvate <=> dGDP + Phosphoenolpyruvate (R01858, EC 2.7.1.40). Catalysed by pyruvate kinase: pyk.
- dCDP <=> dCMP. ATP + dCMP <=> ADP + dCDP (R01665, EC 2.7.4.25). Catalysed by CMP/dCMP kinase: I7X12_00685.
- 1,4-beta-D-Mannan <=> D-Mannose. 1,4-beta-D-Mannan + (n-1) H2O <=> n D-Mannose (R01332, EC 3.2.1.78). Catalysed by mannan endo-1,4-beta-mannosidase: I7X12_06425.
- L-Alanine <=> Pyruvate. L-Alanine + NAD+ + H2O <=> Pyruvate + Ammonia + NADH + H+ (R00396, EC 1.4.1.1). Catalysed by alanine dehydrogenase: I7X12_10435.
- 2,3-Dihydroxytoluene <=> 2-Hydroxy-6-keto-2,4-heptadienoate. 2,3-Dihydroxytoluene + Oxygen <=> 2-Hydroxy-6-keto-2,4-heptadienoate (R04089, EC 1.13.11.2). Catalysed by catechol 2,3-dioxygenase: I7X12_12835.
- Indole <=> L-Tryptophan. L-Serine + Indole <=> L-Tryptophan + H2O (R00674, EC 4.2.1.20). Catalysed by tryptophan synthase alpha chain: I7X12_04930; tryptophan synthase beta chain: trpB.
- D-Glucono-1,5-lactone <=> D-Glucose. D-Glucose + Quinone <=> D-Glucono-1,5-lactone + Hydroquinone (R00305, EC 1.1.5.9). Catalysed by glucose dehydrogenase: I7X12_20310.
- D-Glucono-1,5-lactone <=> beta-D-Glucose. beta-D-Glucose + NAD+ <=> D-Glucono-1,5-lactone + NADH + H+ (R01520, EC 1.1.1.47). Catalysed by glucose 1-dehydrogenase: I7X12_19240.
- D-Glucono-1,5-lactone <=> beta-D-Glucose. beta-D-Glucose + NADP+ <=> D-Glucono-1,5-lactone + NADPH + H+ (R01521, EC 1.1.1.47). Catalysed by glucose 1-dehydrogenase: I7X12_19240.
